# Microbial metabolism in diverse environments - Aeromicrobium erythreum (part 1 of 2)
KEGG pathway aer01120
Organism: Aeromicrobium erythreum (Prokaryotes > Bacteria > Actinomycetota > Aeromicrobium)
Genes are placed on KEGG's reference pathway by orthology. The organism may not use every step.
Class: Pathway map

[Pentose phosphate pathway (Pentose phosphate cycle) (module M00004, complete in this genome)]
(1) beta-D-Glucose 6-phosphate <=> D-Glucono-1,5-lactone 6-phosphate. beta-D-Glucose 6-phosphate + NADP+ <=> D-Glucono-1,5-lactone 6-phosphate + NADPH + H+ (R02736, EC 1.1.1.363, 1.1.1.49). Catalysed by glucose-6-phosphate 1-dehydrogenase: AERYTH_03835, AERYTH_09395, AERYTH_15450. Alternatively: beta-D-Glucose 6-phosphate + NAD+ <=> D-Glucono-1,5-lactone 6-phosphate + NADH + H+ (R10907, EC 1.1.1.363). Catalysed by glucose-6-phosphate 1-dehydrogenase: AERYTH_03835, AERYTH_09395, AERYTH_15450.
(2) D-Glucono-1,5-lactone 6-phosphate <=> 6-Phospho-D-gluconate. D-Glucono-1,5-lactone 6-phosphate + H2O <=> 6-Phospho-D-gluconate (R02035, EC 3.1.1.31). Catalysed by 6-phosphogluconolactonase: AERYTH_09405.
(3) 6-Phospho-D-gluconate <=> D-Ribulose 5-phosphate. 6-Phospho-D-gluconate + NADP+ <=> D-Ribulose 5-phosphate + CO2 + NADPH + H+ (R01528, EC 1.1.1.44). Catalysed by 6-phosphogluconate dehydrogenase: AERYTH_00015. Alternatively: 6-Phospho-D-gluconate + NAD+ <=> D-Ribulose 5-phosphate + CO2 + NADH + H+ (R10221, EC 1.1.1.343). Catalysed by 6-phosphogluconate dehydrogenase: AERYTH_00015.
(4) D-Ribulose 5-phosphate <=> D-Xylulose 5-phosphate (R01529, EC 5.1.3.1). Catalysed by ribulose-phosphate 3-epimerase: AERYTH_08375.
(5) From the product of step 3: D-Ribulose 5-phosphate <=> D-Ribose 5-phosphate. D-Ribose 5-phosphate <=> D-Ribulose 5-phosphate (R01056, EC 5.3.1.6). Catalysed by ribose 5-phosphate isomerase B: AERYTH_04450.
(6) D-Ribose 5-phosphate + D-Xylulose 5-phosphate <=> Sedoheptulose 7-phosphate + D-Glyceraldehyde 3-phosphate. Sedoheptulose 7-phosphate + D-Glyceraldehyde 3-phosphate <=> D-Ribose 5-phosphate + D-Xylulose 5-phosphate (R01641, EC 2.2.1.1). Catalysed by transketolase: AERYTH_09380.
(7) Sedoheptulose 7-phosphate + D-Glyceraldehyde 3-phosphate <=> D-Erythrose 4-phosphate + D-Fructose 6-phosphate (R08575, EC 2.2.1.2). Catalysed by transaldolase: AERYTH_09385.
(8) D-Erythrose 4-phosphate + D-Xylulose 5-phosphate <=> D-Fructose 6-phosphate + D-Glyceraldehyde 3-phosphate. D-Fructose 6-phosphate + D-Glyceraldehyde 3-phosphate <=> D-Erythrose 4-phosphate + D-Xylulose 5-phosphate (R01067, EC 2.2.1.1). Catalysed by transketolase: AERYTH_09380.
(9) D-Fructose 6-phosphate <=> alpha-D-Glucose 6-phosphate. alpha-D-Glucose 6-phosphate <=> D-Fructose 6-phosphate (R13199, EC 5.3.1.9). Catalysed by glucose-6-phosphate isomerase: AERYTH_09390.
(10) alpha-D-Glucose 6-phosphate <=> beta-D-Glucose 6-phosphate (R02739, EC 5.3.1.9). Catalysed by glucose-6-phosphate isomerase: AERYTH_09390.

[CAM (Crassulacean acid metabolism), dark (module M00168, complete in this genome)]
(1) Phosphoenolpyruvate + CO2 <=> Oxaloacetate. Orthophosphate + Oxaloacetate <=> H2O + Phosphoenolpyruvate + CO2 (R00345, EC 4.1.1.31). Catalysed by phosphoenolpyruvate carboxylase: AERYTH_15565.
(2) Oxaloacetate <=> (S)-Malate. (S)-Malate + NAD+ <=> Oxaloacetate + NADH + H+ (R00342, EC 1.1.1.37). Catalysed by malate dehydrogenase: AERYTH_03930.

[Reductive pentose phosphate cycle (Calvin cycle) (module M00165, partly present)]
(1) CO2 + D-Ribulose 1,5-bisphosphate <=> 3-Phospho-D-glycerate. Reaction R00024. No gene is listed for this step.
(2) 3-Phospho-D-glycerate <=> 3-Phospho-D-glyceroyl phosphate. ATP + 3-Phospho-D-glycerate <=> ADP + 3-Phospho-D-glyceroyl phosphate (R01512, EC 2.7.2.3). Catalysed by phosphoglycerate kinase: pgk (AERYTH_09425).
(3) 3-Phospho-D-glyceroyl phosphate <=> D-Glyceraldehyde 3-phosphate. D-Glyceraldehyde 3-phosphate + Orthophosphate + NAD+ <=> 3-Phospho-D-glyceroyl phosphate + NADH + H+ (R01061, EC 1.2.1.12). Catalysed by glyceraldehyde 3-phosphate dehydrogenase (phosphorylating): AERYTH_09430.
(4) D-Glyceraldehyde 3-phosphate <=> Glycerone phosphate (R01015, EC 5.3.1.1). Catalysed by triosephosphate isomerase (TIM): AERYTH_09420.
(5) D-Glyceraldehyde 3-phosphate + Glycerone phosphate <=> D-Fructose 1,6-bisphosphate. D-Fructose 1,6-bisphosphate <=> Glycerone phosphate + D-Glyceraldehyde 3-phosphate (R01068, EC 4.1.2.13). Catalysed by fructose-bisphosphate aldolase, class II: AERYTH_13720.
(6) D-Fructose 1,6-bisphosphate <=> D-Fructose 6-phosphate. D-Fructose 1,6-bisphosphate + H2O <=> D-Fructose 6-phosphate + Orthophosphate (R00762, EC 3.1.3.11). Catalysed by fructose-1,6-bisphosphatase II: AERYTH_12780.
(7) D-Fructose 6-phosphate + D-Glyceraldehyde 3-phosphate <=> D-Erythrose 4-phosphate + D-Xylulose 5-phosphate. Reaction R01067 (AERYTH_09380), as in step 8 of module M00004.
(8) D-Erythrose 4-phosphate + Glycerone phosphate <=> Sedoheptulose 1,7-bisphosphate. Sedoheptulose 1,7-bisphosphate <=> Glycerone phosphate + D-Erythrose 4-phosphate (R01829, EC 4.1.2.13). Catalysed by fructose-bisphosphate aldolase, class II: AERYTH_13720.
(9) From the product of step 7: D-Erythrose 4-phosphate + D-Fructose 6-phosphate <=> Sedoheptulose 7-phosphate + D-Glyceraldehyde 3-phosphate. Reaction R08575 (AERYTH_09385), as in step 7 of module M00004.
(10) From the product of step 8: Sedoheptulose 1,7-bisphosphate <=> Sedoheptulose 7-phosphate. Reaction R01845. No gene is listed for this step.
(11) Sedoheptulose 7-phosphate + D-Glyceraldehyde 3-phosphate <=> D-Ribose 5-phosphate + D-Xylulose 5-phosphate. Reaction R01641 (AERYTH_09380), as in step 6 of module M00004.
(12) D-Ribose 5-phosphate <=> D-Ribulose 5-phosphate. Reaction R01056 (AERYTH_04450), as in step 5 of module M00004.
(13) From the product of step 11: D-Xylulose 5-phosphate <=> D-Ribulose 5-phosphate. Reaction R01529 (AERYTH_08375), as in step 4 of module M00004.
(14) D-Ribulose 5-phosphate <=> D-Ribulose 1,5-bisphosphate. Reaction R01523. No gene is listed for this step.

[Methylaspartate cycle (module M00740, partly present)]
(1) Oxaloacetate + Acetyl-CoA <=> Citrate. Citrate + CoA <=> Acetyl-CoA + H2O + Oxaloacetate (R00351, EC 2.3.3.1). Catalysed by citrate synthase: AERYTH_12580, AERYTH_13455.
(2) Citrate <=> cis-Aconitate. Citrate <=> cis-Aconitate + H2O (R01325, EC 4.2.1.3). Catalysed by aconitate hydratase: acnA (AERYTH_08350).
(3) cis-Aconitate <=> Isocitrate. Isocitrate <=> cis-Aconitate + H2O (R01900, EC 4.2.1.3). Catalysed by aconitate hydratase: acnA.
(4) Isocitrate <=> Oxalosuccinate. Isocitrate + NADP+ <=> Oxalosuccinate + NADPH + H+ (R01899, EC 1.1.1.42). Catalysed by isocitrate dehydrogenase: AERYTH_03940.
(5) Oxalosuccinate <=> 2-Oxoglutarate. Oxalosuccinate <=> 2-Oxoglutarate + CO2 (R00268, EC 1.1.1.42). Catalysed by isocitrate dehydrogenase: AERYTH_03940.
(6) 2-Oxoglutarate <=> L-Glutamate. L-Glutamate + NADP+ + H2O <=> 2-Oxoglutarate + Ammonia + NADPH + H+ (R00248, EC 1.4.1.13, 1.4.1.3). Catalysed by glutamate dehydrogenase (NAD(P)+): AERYTH_03425; glutamate synthase (NADPH) large chain: AERYTH_10330; glutamate synthase (NADPH) small chain: gltD (AERYTH_10325).
(7) L-Glutamate <=> L-threo-3-Methylaspartate. Reaction R00262. No gene is listed for this step.
(8) L-threo-3-Methylaspartate <=> Mesaconate. Reaction R03696. No gene is listed for this step.
(9) Mesaconate <=> 2-Methylfumaryl-CoA. Reaction R10904. No gene is listed for this step.
(10) 2-Methylfumaryl-CoA <=> L-erythro-3-Methylmalyl-CoA. L-erythro-3-Methylmalyl-CoA <=> 2-Methylfumaryl-CoA + H2O (R05076, EC 4.2.1.148). Catalysed by 2-methylfumaryl-CoA hydratase: AERYTH_05815.
(11) L-erythro-3-Methylmalyl-CoA <=> Glyoxylate. Propanoyl-CoA + Glyoxylate <=> L-erythro-3-Methylmalyl-CoA (R00934, EC 4.1.3.24). Catalysed by malyl-CoA/(S)-citramalyl-CoA lyase: AERYTH_05645.
(12) Glyoxylate + Acetyl-CoA <=> L-Malyl-CoA. L-Malyl-CoA <=> Acetyl-CoA + Glyoxylate (R00473, EC 4.1.3.24). Catalysed by malyl-CoA/(S)-citramalyl-CoA lyase: AERYTH_05645.
(13) L-Malyl-CoA <=> (S)-Malate. Reaction R10612. No gene is listed for this step.
(14) (S)-Malate <=> Oxaloacetate. Reaction R00342 (AERYTH_03930), as in step 2 of module M00168.

[Ethylmalonyl pathway (module M00373, partly present)]
(1) Acetyl-CoA <=> Acetoacetyl-CoA. 2 Acetyl-CoA <=> CoA + Acetoacetyl-CoA (R00238, EC 2.3.1.9). Catalysed by acetyl-CoA C-acetyltransferase: AERYTH_02005, AERYTH_04320, AERYTH_06820, AERYTH_09525, AERYTH_16695.
(2) Acetoacetyl-CoA <=> (R)-3-Hydroxybutanoyl-CoA. Reaction R01977. No gene is listed for this step.
(3) (R)-3-Hydroxybutanoyl-CoA <=> Crotonoyl-CoA. Reaction R03027. No gene is listed for this step.
(4) Crotonoyl-CoA <=> (2S)-Ethylmalonyl-CoA. Reaction R09291. No gene is listed for this step.
(5) (2S)-Ethylmalonyl-CoA <=> (2R)-Ethylmalonyl-CoA (R09979, EC 5.1.99.1). Catalysed by methylmalonyl-CoA/ethylmalonyl-CoA epimerase: AERYTH_06805.
(6) (2R)-Ethylmalonyl-CoA <=> (2S)-Methylsuccinyl-CoA (R09292, EC 5.4.99.63). Catalysed by ethylmalonyl-CoA mutase: AERYTH_06740.
(7) (2S)-Methylsuccinyl-CoA <=> 2-Methylfumaryl-CoA. Reaction R09293. No gene is listed for this step.
(8) 2-Methylfumaryl-CoA <=> L-erythro-3-Methylmalyl-CoA. Reaction R05076 (AERYTH_05815), as in step 10 of module M00740.
(9) L-erythro-3-Methylmalyl-CoA <=> Propanoyl-CoA + Glyoxylate. Reaction R00934 (AERYTH_05645), as in step 11 of module M00740.
(10) Glyoxylate <=> L-Malyl-CoA. Reaction R00473 (AERYTH_05645), as in step 12 of module M00740.
(11) L-Malyl-CoA <=> (S)-Malate. Reaction R10612. No gene is listed for this step.
(12) From the product of step 9: Propanoyl-CoA <=> (S)-Methylmalonyl-CoA. ATP + Propanoyl-CoA + HCO3- <=> ADP + Orthophosphate + (S)-Methylmalonyl-CoA (R01859, EC 6.4.1.3). Catalysed by acetyl-CoA/propionyl-CoA/long-chain acyl-CoA carboxylase, biotin carboxylase, biotin carboxyl carrier protein: AERYTH_04890, AERYTH_16295; propionyl-CoA/long-chain acyl-CoA carboxylase carboxyl transferase subunit: AERYTH_04920; acyl-CoA carboxylase epsilon subunit: AERYTH_04915.
(13) (S)-Methylmalonyl-CoA <=> (R)-Methylmalonyl-CoA. (R)-Methylmalonyl-CoA <=> (S)-Methylmalonyl-CoA (R02765, EC 5.1.99.1). Catalysed by methylmalonyl-CoA/ethylmalonyl-CoA epimerase: AERYTH_06805.
(14) (R)-Methylmalonyl-CoA <=> Succinyl-CoA (R00833, EC 5.4.99.2). Catalysed by methylmalonyl-CoA mutase: AERYTH_13210, AERYTH_13215.

[Reductive citrate cycle (Arnon-Buchanan cycle) (module M00173, partly present)]
(1) Acetyl-CoA <=> Pyruvate. Reaction R01196 or R10866. No gene is listed for this step.
(2) Pyruvate <=> Phosphoenolpyruvate. Reaction R00199 or R00206. No gene is listed for this step.
(3) Phosphoenolpyruvate <=> Oxaloacetate. Reaction R00345 (AERYTH_15565), as in step 1 of module M00168.
(4) Oxaloacetate <=> (S)-Malate. Reaction R00342 (AERYTH_03930), as in step 2 of module M00168.
(5) (S)-Malate <=> Fumarate. (S)-Malate <=> Fumarate + H2O (R01082, EC 4.2.1.2). Catalysed by fumarate hydratase, class I: AERYTH_12810; fumarate hydratase, class II: aspA (AERYTH_12815).
(6) Fumarate <=> Succinate. Quinone + Succinate <=> Hydroquinone + Fumarate (R02164, EC 1.3.5.1). Catalysed by succinate dehydrogenase flavoprotein subunit: sdhA (AERYTH_04040); succinate dehydrogenase iron-sulfur subunit: AERYTH_04045; succinate dehydrogenase cytochrome b subunit: AERYTH_04035.
(7) Succinate <=> Succinyl-CoA. ATP + Succinate + CoA <=> ADP + Orthophosphate + Succinyl-CoA (R00405, EC 6.2.1.5). Catalysed by succinyl-CoA synthetase alpha subunit: AERYTH_03875; succinyl-CoA synthetase beta subunit: AERYTH_03870.
(8) Succinyl-CoA <=> 2-Oxoglutarate. Reaction R01197. No gene is listed for this step.
(9) 2-Oxoglutarate <=> Isocitrate. Isocitrate + NADP+ <=> 2-Oxoglutarate + CO2 + NADPH + H+ (R00267, EC 1.1.1.42). Catalysed by isocitrate dehydrogenase: AERYTH_03940.
(10) Isocitrate <=> cis-Aconitate. Reaction R01900 (acnA), as in step 3 of module M00740.
(11) cis-Aconitate <=> Citrate. Reaction R01325 (acnA), as in step 2 of module M00740.
(12) Citrate <=> (3S)-Citryl-CoA. Reaction R01322. No gene is listed for this step.
(13) (3S)-Citryl-CoA <=> Oxaloacetate + Acetyl-CoA. Reaction R00354. No gene is listed for this step.

[Formaldehyde assimilation, serine pathway (module M00346, partly present)]
(1) Glycine <=> L-Serine. 5,10-Methylenetetrahydrofolate + Glycine + H2O <=> Tetrahydrofolate + L-Serine (R00945, EC 2.1.2.1). Catalysed by glycine hydroxymethyltransferase: AERYTH_00220.
(2) L-Serine <=> Hydroxypyruvate. Reaction R00588. No gene is listed for this step.
(3) Hydroxypyruvate <=> D-Glycerate. Reaction R01388. No gene is listed for this step.
(4) D-Glycerate <=> 2-Phospho-D-glycerate. D-Glycerate + ATP <=> 2-Phospho-D-glycerate + ADP (R08572, EC 2.7.1.165). Catalysed by glycerate 2-kinase: AERYTH_10770.
(5) 2-Phospho-D-glycerate <=> Phosphoenolpyruvate. 2-Phospho-D-glycerate <=> Phosphoenolpyruvate + H2O (R00658, EC 4.2.1.11). Catalysed by enolase 1/2/3: eno (AERYTH_13175).
(6) Phosphoenolpyruvate <=> Oxaloacetate. Reaction R00345 (AERYTH_15565), as in step 1 of module M00168.
(7) Oxaloacetate <=> (S)-Malate. Reaction R00342 (AERYTH_03930), as in step 2 of module M00168.
(8) (S)-Malate <=> L-Malyl-CoA. Reaction R01256. No gene is listed for this step.
(9) L-Malyl-CoA <=> Glyoxylate. Reaction R00473 (AERYTH_05645), as in step 12 of module M00740.
(10) Glyoxylate <=> Glycine. Reaction R00588. No gene is listed for this step.

[Methylcitrate cycle (module M00982, partly present)]
(1) Oxaloacetate + Propanoyl-CoA <=> 2-Methylcitrate. Reaction R00931. No gene is listed for this step.
(2) 2-Methylcitrate <=> 2-Methyl-trans-aconitate. Reaction R11263. No gene is listed for this step.
(3) 2-Methyl-trans-aconitate <=> (Z)-But-2-ene-1,2,3-tricarboxylate. Reaction R11264. No gene is listed for this step.
(4) (Z)-But-2-ene-1,2,3-tricarboxylate <=> (2S,3R)-3-Hydroxybutane-1,2,3-tricarboxylate. (2S,3R)-3-Hydroxybutane-1,2,3-tricarboxylate <=> (Z)-But-2-ene-1,2,3-tricarboxylate + H2O (R04425, EC 4.2.1.99). Catalysed by aconitate hydratase A / 2-methylisocitrate dehydratase: acnA.
(5) (2S,3R)-3-Hydroxybutane-1,2,3-tricarboxylate <=> Succinate. (2S,3R)-3-Hydroxybutane-1,2,3-tricarboxylate <=> Pyruvate + Succinate (R00409, EC 4.1.3.30). Catalysed by isocitrate/methylisocitrate lyase: AERYTH_12495.
(6) Succinate <=> Fumarate. Reaction R02164 (sdhA, AERYTH_04045, AERYTH_04035), as in step 6 of module M00173.
(7) Fumarate <=> (S)-Malate. Reaction R01082 (AERYTH_12810, aspA), as in step 5 of module M00173.
(8) (S)-Malate <=> Oxaloacetate. Reaction R00342 (AERYTH_03930), as in step 2 of module M00168. Alternatively: (S)-Malate + Quinone <=> Oxaloacetate + Hydroquinone (R00361, EC 1.1.5.4). Catalysed by malate dehydrogenase (quinone): AERYTH_04950.

[Assimilatory sulfate reduction, sulfate => H2S (module M00176, partly present)]
(1) Sulfate <=> Adenylyl sulfate. ATP + Sulfate <=> Diphosphate + Adenylyl sulfate (R00529, EC 2.7.7.4). Catalysed by sulfate adenylyltransferase subunit 1: AERYTH_08705; sulfate adenylyltransferase subunit 2: AERYTH_08720.
(2) Adenylyl sulfate <=> 3'-Phosphoadenylyl sulfate. Reaction R00509. No gene is listed for this step.
(3) 3'-Phosphoadenylyl sulfate <=> Sulfite. Thioredoxin + 3'-Phosphoadenylyl sulfate <=> Thioredoxin disulfide + Sulfite + Adenosine 3',5'-bisphosphate (R02021, EC 1.8.4.8). Catalysed by phosphoadenosine phosphosulfate reductase: AERYTH_08725.
(4) Sulfite <=> Hydrogen sulfide. Hydrogen sulfide + 6 Oxidized ferredoxin + 3 H2O <=> Sulfite + 6 Reduced ferredoxin + 6 H+ (R00859, EC 1.8.7.1). Catalysed by sulfite reductase (ferredoxin): AERYTH_10055.

[Assimilatory nitrate reduction, nitrate => ammonia (module M00531, partly present)]
(1) Nitrate <=> Nitrite. Nitrite + Acceptor + H2O <=> Nitrate + Reduced acceptor (R00798, EC 1.7.99.-). Catalysed by assimilatory nitrate reductase electron transfer subunit: AERYTH_04425; assimilatory nitrate reductase catalytic subunit: AERYTH_04430.
(2) Nitrite <=> Ammonia. Ammonia + 3 NAD+ + 2 H2O <=> Nitrite + 3 NADH + 3 H+ (R00787, EC 1.7.1.15). Catalysed by nitrite reductase (NADH) large subunit: AERYTH_04420; nitrite reductase (NADH) small subunit: AERYTH_04415.

[Further reactions]
* Acetyl-CoA <=> Malonyl-CoA. ATP + Acetyl-CoA + HCO3- <=> ADP + Orthophosphate + Malonyl-CoA (R00742, EC 6.4.1.2). Catalysed by acetyl-CoA carboxylase biotin carboxyl carrier protein: AERYTH_04365; acetyl-CoA/propionyl-CoA/long-chain acyl-CoA carboxylase, biotin carboxylase, biotin carboxyl carrier protein: AERYTH_04890, AERYTH_16295.
* 3-Hydroxypropionyl-CoA <=> Propenoyl-CoA. 3-Hydroxypropionyl-CoA <=> Propenoyl-CoA + H2O (R03045, EC 4.2.1.17). Catalysed by enoyl-CoA hydratase: AERYTH_00690, AERYTH_06860; 3-hydroxyacyl-CoA dehydrogenase / enoyl-CoA hydratase / 3-hydroxybutyryl-CoA epimerase: AERYTH_16690.
* (3S)-Citramalyl-CoA <=> Acetyl-CoA + Pyruvate (R00237, EC 4.1.3.25). Catalysed by malyl-CoA/(S)-citramalyl-CoA lyase: AERYTH_05645.
* Crotonoyl-CoA <=> (S)-3-Hydroxybutanoyl-CoA. (S)-3-Hydroxybutanoyl-CoA <=> Crotonoyl-CoA + H2O (R03026, EC 4.2.1.17). Catalysed by enoyl-CoA hydratase: AERYTH_00690, AERYTH_06860; 3-hydroxyacyl-CoA dehydrogenase / enoyl-CoA hydratase / 3-hydroxybutyryl-CoA epimerase: AERYTH_16690.
* (S)-3-Hydroxybutanoyl-CoA <=> Acetoacetyl-CoA. (S)-3-Hydroxybutanoyl-CoA + NAD+ <=> Acetoacetyl-CoA + NADH + H+ (R01975, EC 1.1.1.35). Catalysed by 3-hydroxyacyl-CoA dehydrogenase / enoyl-CoA hydratase / 3-hydroxybutyryl-CoA epimerase: AERYTH_16690.
* 5-Aminopentanoate <=> 5-Oxopentanoate. 5-Aminopentanoate + 2-Oxoglutarate <=> 5-Oxopentanoate + L-Glutamate (R02274, EC 2.6.1.48). Catalysed by 4-aminobutyrate aminotransferase / (S)-3-amino-2-methylpropionate transaminase / 5-aminovalerate transaminase: AERYTH_03430.
* 5-Oxopentanoate <=> Glutarate. 5-Oxopentanoate + NAD+ + H2O <=> Glutarate + NADH + H+ (R02401, EC 1.2.1.20). Catalysed by succinate-semialdehyde dehydrogenase / glutarate-semialdehyde dehydrogenase: gabD2 (AERYTH_02480), AERYTH_03420, AERYTH_03470, AERYTH_17030.
* L-2-Aminoadipate 6-semialdehyde <=> L-2-Aminoadipate (R13037). Catalysed by L-aminoadipate-semialdehyde dehydrogenase: AERYTH_11480.
* trans-Cinnamate <=> cis-3-(3-Carboxyethenyl)-3,5-cyclohexadiene-1,2-diol. trans-Cinnamate + Oxygen + NADH + H+ <=> cis-3-(3-Carboxyethenyl)-3,5-cyclohexadiene-1,2-diol + NAD+ (R06783, EC 1.14.12.19). Catalysed by 3-phenylpropionate/trans-cinnamate dioxygenase ferredoxin reductase component: AERYTH_02535, AERYTH_04700, AERYTH_14515; 3-phenylpropionate/trans-cinnamate dioxygenase ferredoxin component: AERYTH_09315.
* trans-3-Hydroxycinnamate <=> trans-2,3-Dihydroxycinnamate. trans-3-Hydroxycinnamate + Oxygen + NADH + H+ <=> trans-2,3-Dihydroxycinnamate + H2O + NAD+ (R06787, EC 1.14.13.127). Catalysed by 3-(3-hydroxy-phenyl)propionate hydroxylase: AERYTH_14530.
* 2-(1,2-Epoxy-1,2-dihydrophenyl)acetyl-CoA <=> 2-Oxepin-2(3H)-ylideneacetyl-CoA (R09837, EC 5.3.3.18). Catalysed by 2-(1,2-epoxy-1,2-dihydrophenyl)acetyl-CoA isomerase: AERYTH_14800.
* 3-Oxo-5,6-dehydrosuberyl-CoA <=> 5-Carboxy-2-pentenoyl-CoA. 3-Oxo-5,6-dehydrosuberyl-CoA + CoA <=> 5-Carboxy-2-pentenoyl-CoA + Acetyl-CoA (R09839, EC 2.3.1.223). Catalysed by 2-(1,2-epoxy-1,2-dihydrophenyl)acetyl-CoA isomerase: AERYTH_14800.
* 5-Carboxy-2-pentenoyl-CoA <=> (3S)-3-Hydroxyadipyl-CoA. 5-Carboxy-2-pentenoyl-CoA + H2O <=> (3S)-3-Hydroxyadipyl-CoA (R06942, EC 4.2.1.17). Catalysed by enoyl-CoA hydratase: AERYTH_00690, AERYTH_06860; 3-hydroxyacyl-CoA dehydrogenase / enoyl-CoA hydratase / 3-hydroxybutyryl-CoA epimerase: AERYTH_16690.
* (3S)-3-Hydroxyadipyl-CoA <=> 3-Oxoadipyl-CoA. (3S)-3-Hydroxyadipyl-CoA + NAD+ <=> 3-Oxoadipyl-CoA + NADH + H+ (R06941, EC 1.1.1.157, 1.1.1.35). Catalysed by 3-hydroxybutyryl-CoA dehydrogenase: AERYTH_01170, AERYTH_06780; 3-hydroxyacyl-CoA dehydrogenase / enoyl-CoA hydratase / 3-hydroxybutyryl-CoA epimerase: AERYTH_16690.
* Acetate <=> Acetyl-CoA. ATP + Acetate + CoA <=> AMP + Diphosphate + Acetyl-CoA (R00235, EC 6.2.1.1). Catalysed by acetyl-CoA synthetase: AERYTH_14140, AERYTH_14560.
* 10-Formyltetrahydrofolate <=> 5,10-Methenyltetrahydrofolate. 5,10-Methenyltetrahydrofolate + H2O <=> 10-Formyltetrahydrofolate + H+ (R01655, EC 3.5.4.9). Catalysed by methylenetetrahydrofolate dehydrogenase (NADP+) / methenyltetrahydrofolate cyclohydrolase: AERYTH_03915.
* 5,10-Methenyltetrahydrofolate <=> 5,10-Methylenetetrahydrofolate. 5,10-Methylenetetrahydrofolate + NADP+ <=> 5,10-Methenyltetrahydrofolate + NADPH (R01220, EC 1.5.1.5). Catalysed by methylenetetrahydrofolate dehydrogenase (NADP+) / methenyltetrahydrofolate cyclohydrolase: AERYTH_03915.
* 5,10-Methylenetetrahydrofolate <=> 5-Methyltetrahydrofolate. 5-Methyltetrahydrofolate + NAD+ <=> 5,10-Methylenetetrahydrofolate + NADH + H+ (R07168, EC 1.5.1.54). Catalysed by methylenetetrahydrofolate reductase (NADH): AERYTH_10620.
* (2R)-O-Phospho-3-sulfolactate <=> (2R)-3-Sulfolactate. (2R)-O-Phospho-3-sulfolactate + H2O <=> (2R)-3-Sulfolactate + Orthophosphate (R05789, EC 3.1.3.71). Catalysed by 2-phosphosulfolactate phosphatase: AERYTH_01345.
* (2R)-3-Sulfolactate <=> 3-Sulfopyruvate. (2R)-3-Sulfolactate + NAD+ <=> 3-Sulfopyruvate + NADH + H+ (R07136, EC 1.1.1.37). Catalysed by malate dehydrogenase: AERYTH_03930.
* L-Aspartate <=> 4-Phospho-L-aspartate. ATP + L-Aspartate <=> ADP + 4-Phospho-L-aspartate (R00480, EC 2.7.2.4). Catalysed by aspartate kinase: AERYTH_01550.
* 4-Phospho-L-aspartate <=> L-Aspartate 4-semialdehyde. L-Aspartate 4-semialdehyde + Orthophosphate + NADP+ <=> 4-Phospho-L-aspartate + NADPH + H+ (R02291, EC 1.2.1.11). Catalysed by aspartate-semialdehyde dehydrogenase: AERYTH_01555.
* L-Ribulose 5-phosphate <=> D-Xylulose 5-phosphate (R05850, EC 5.1.3.4). Catalysed by L-ribulose-5-phosphate 4-epimerase: AERYTH_15280.
* 3-Oxopropanoate <=> Acetyl-CoA. 3-Oxopropanoate + CoA + NAD+ <=> Acetyl-CoA + CO2 + NADH + H+ (R00705, EC 1.2.1.18, 1.2.1.27). Catalysed by malonate-semialdehyde dehydrogenase (acetylating) / methylmalonate-semialdehyde dehydrogenase: AERYTH_12190.
* 3-Oxopropanoate <=> Acetyl-CoA. 3-Oxopropanoate + CoA + NADP+ <=> Acetyl-CoA + CO2 + NADPH + H+ (R00706, EC 1.2.1.18). Catalysed by malonate-semialdehyde dehydrogenase (acetylating) / methylmalonate-semialdehyde dehydrogenase: AERYTH_12190.
* D-Fructose 6-phosphate <=> D-Fructose 1,6-bisphosphate. ATP + D-Fructose 6-phosphate <=> ADP + D-Fructose 1,6-bisphosphate (R00756, EC 2.7.1.11). Catalysed by 6-phosphofructokinase 1: AERYTH_00285.
* 2-Oxo-2,3-dihydrofuran-5-acetate <=> 3-Oxoadipate. 2-Oxo-2,3-dihydrofuran-5-acetate + H2O <=> 3-Oxoadipate (R02991, EC 3.1.1.24). Catalysed by 3-oxoadipate enol-lactonase: AERYTH_02725, AERYTH_07005, AERYTH_08805.
* Acetaldehyde <=> Acetate. Acetaldehyde + NAD+ + H2O <=> Acetate + NADH + H+ (R00710, EC 1.2.1.3). Catalysed by aldehyde dehydrogenase (NAD+): AERYTH_04115.
* Acetaldehyde <=> Acetate. Acetaldehyde + NADP+ + H2O <=> Acetate + NADPH + H+ (R00711, EC 1.2.1.-). Catalysed by aldehyde dehydrogenase: AERYTH_13350.
* Glycolate <=> Glyoxylate. Glycolate + Oxygen <=> Glyoxylate + Hydrogen peroxide (R00475, EC 1.1.3.15). Catalysed by glycolate dehydrogenase FAD-linked subunit: AERYTH_15170.
* Glycolate <=> Glyoxylate. Glycolate + Acceptor <=> Glyoxylate + Reduced acceptor (R00476, EC 1.1.99.14). Catalysed by glycolate dehydrogenase FAD-linked subunit: AERYTH_15170.
* Fumarate + Acetoacetate <=> 4-Fumarylacetoacetate. Acetoacetate + Fumarate <=> 4-Fumarylacetoacetate + H2O (R01364, EC 3.7.1.2). Catalysed by fumarylacetoacetase: AERYTH_13780.
* (S)-Malate <=> Glyoxylate. (S)-Malate + CoA <=> Acetyl-CoA + H2O + Glyoxylate (R00472, EC 2.3.3.9). Catalysed by malate synthase: AERYTH_12490.
* Pyruvate <=> Phosphoenolpyruvate. ATP + Pyruvate <=> ADP + Phosphoenolpyruvate (R00200, EC 2.7.1.40). Catalysed by pyruvate kinase: AERYTH_10320.
* Pyruvate <=> Acetyl-CoA. Pyruvate + CoA + NAD+ <=> Acetyl-CoA + CO2 + NADH + H+ (R00209, EC 1.2.1.104). Catalysed by pyruvate dehydrogenase E1 component: AERYTH_11165, AERYTH_13015; dihydrolipoyl dehydrogenase: AERYTH_10830; pyruvate dehydrogenase E2 component (dihydrolipoyllysine-residue acetyltransferase): AERYTH_10835.
* Succinate semialdehyde <=> Succinate. Succinate semialdehyde + NAD+ + H2O <=> Succinate + NADH + H+ (R00713, EC 1.2.1.16). Catalysed by succinate-semialdehyde dehydrogenase / glutarate-semialdehyde dehydrogenase: gabD2, AERYTH_03420, AERYTH_03470, AERYTH_17030.
